Biosynthesis of nucleotide sugars - Fervidobacterium nodosum
KEGG pathway fno01250
Organism: Fervidobacterium nodosum (Prokaryotes > Bacteria > Thermotogota > Fervidobacterium)
The steps and any description are KEGG's general ones. This genome's genes are matched to them by orthology.
Class: Pathway map

## UDP-MurNAc biosynthesis, Fru-6P => UDP-MurNAc (module M00995, complete in this genome)
Step 1: D-Fructose 6-phosphate => D-Glucosamine 6-phosphate. L-Glutamine + D-Fructose 6-phosphate <=> L-Glutamate + D-Glucosamine 6-phosphate (R00768, EC 2.6.1.16). Catalysed by glutamine---fructose-6-phosphate transaminase (isomerizing): Fnod_0838.
Step 2: D-Glucosamine 6-phosphate => alpha-D-Glucosamine 1-phosphate. alpha-D-Glucosamine 1-phosphate <=> D-Glucosamine 6-phosphate (R02060, EC 5.4.2.10). Catalysed by phosphoglucosamine mutase: Fnod_0897.
Step 3: alpha-D-Glucosamine 1-phosphate => N-Acetyl-alpha-D-glucosamine 1-phosphate. Acetyl-CoA + alpha-D-Glucosamine 1-phosphate <=> CoA + N-Acetyl-alpha-D-glucosamine 1-phosphate (R05332, EC 2.3.1.157). Catalysed by bifunctional UDP-N-acetylglucosamine pyrophosphorylase / glucosamine-1-phosphate N-acetyltransferase: Fnod_0605.
Step 4: N-Acetyl-alpha-D-glucosamine 1-phosphate => UDP-N-acetyl-alpha-D-glucosamine. UTP + N-Acetyl-alpha-D-glucosamine 1-phosphate <=> Diphosphate + UDP-N-acetyl-alpha-D-glucosamine (R00416, EC 2.7.7.23). Catalysed by bifunctional UDP-N-acetylglucosamine pyrophosphorylase / glucosamine-1-phosphate N-acetyltransferase: Fnod_0605.
Step 5: UDP-N-acetyl-alpha-D-glucosamine => UDP-N-acetyl-3-(1-carboxyvinyl)-D-glucosamine. Phosphoenolpyruvate + UDP-N-acetyl-alpha-D-glucosamine <=> UDP-N-acetyl-3-(1-carboxyvinyl)-D-glucosamine + Orthophosphate (R00660, EC 2.5.1.7). Catalysed by UDP-N-acetylglucosamine 1-carboxyvinyltransferase: Fnod_1495.
Step 6: UDP-N-acetyl-3-(1-carboxyvinyl)-D-glucosamine => UDP-N-acetylmuramate. UDP-N-acetylmuramate + NAD+ <=> UDP-N-acetyl-3-(1-carboxyvinyl)-D-glucosamine + NADH + H+ (R03191, EC 1.3.1.98). Catalysed by UDP-N-acetylmuramate dehydrogenase: Fnod_0268. Alternatively: UDP-N-acetylmuramate + NADP+ <=> UDP-N-acetyl-3-(1-carboxyvinyl)-D-glucosamine + NADPH + H+ (R03192, EC 1.3.1.98). Catalysed by UDP-N-acetylmuramate dehydrogenase: Fnod_0268.

## GDP-Man biosynthesis, Fru-6P => GDP-Man (module M01000, complete in this genome)
Step 1: D-Fructose 6-phosphate <=> D-Mannose 6-phosphate. D-Mannose 6-phosphate <=> D-Fructose 6-phosphate (R00772, EC 5.3.1.8). Catalysed by mannose-6-phosphate isomerase: Fnod_0882.
Step 2: D-Mannose 6-phosphate <=> D-Mannose 1-phosphate (R01818, EC 5.4.2.8). Catalysed by phosphomannomutase: Fnod_0486.
Step 3: D-Mannose 1-phosphate => GDP-mannose. GTP + D-Mannose 1-phosphate <=> Diphosphate + GDP-mannose (R00885, EC 2.7.7.13). Catalysed by mannose-1-phosphate guanylyltransferase: Fnod_0559.

## UDP-Gal biosynthesis, Gal => UDP-Gal (module M00554, complete in this genome)
Step 1: alpha-D-Galactose => alpha-D-Galactose 1-phosphate. ATP + alpha-D-Galactose <=> ADP + alpha-D-Galactose 1-phosphate (R01092, EC 2.7.1.6). Catalysed by galactokinase: Fnod_0415.
Step 2: alpha-D-Galactose 1-phosphate => UDP-alpha-D-galactose. UDP-glucose + alpha-D-Galactose 1-phosphate <=> D-Glucose 1-phosphate + UDP-alpha-D-galactose (R00955, EC 2.7.7.12). Catalysed by UDPglucose--hexose-1-phosphate uridylyltransferase: Fnod_0305, Fnod_0416.

## UDP-Galf biosynthesis, UDP-Glc => UDP-Galf (module M01004, complete in this genome)
Step 1: UDP-glucose <=> UDP-alpha-D-galactose (R00291, EC 5.1.3.2). Catalysed by UDP-glucose 4-epimerase: Fnod_0145.
Step 2: UDP-alpha-D-galactose <=> UDP-alpha-D-galactofuranose (R00505, EC 5.4.99.9). Catalysed by UDP-galactopyranose mutase: Fnod_1454.

## UDP-ManNAc3NAcA biosynthesis, UDP-GlcNAc => UDP-ManNAc3NAcA (module M01035, partly present)
Step 1: UDP-N-acetyl-alpha-D-glucosamine => UDP-N-acetyl-2-amino-2-deoxy-D-glucuronate. UDP-N-acetyl-alpha-D-glucosamine + 2 NAD+ + H2O <=> UDP-N-acetyl-2-amino-2-deoxy-D-glucuronate + 2 NADH + 2 H+ (R00421, EC 1.1.1.136). Catalysed by UDP-N-acetyl-D-glucosamine dehydrogenase: Fnod_0023.
Step 2: UDP-N-acetyl-2-amino-2-deoxy-D-glucuronate => UDP-2-acetamido-2-deoxy-alpha-D-ribo-hex-3-uluronate. UDP-N-acetyl-2-amino-2-deoxy-D-glucuronate + NAD+ <=> UDP-2-acetamido-2-deoxy-alpha-D-ribo-hex-3-uluronate + NADH + H+ (R10140, EC 1.1.1.335). Catalysed by UDP-N-acetyl-2-amino-2-deoxyglucuronate dehydrogenase: Fnod_1779.
Step 3: UDP-2-acetamido-2-deoxy-alpha-D-ribo-hex-3-uluronate => UDP-2-acetamido-3-amino-2,3-dideoxy-alpha-D-glucuronate. Reaction R10141. No gene is listed for this step.
Step 4: UDP-2-acetamido-3-amino-2,3-dideoxy-alpha-D-glucuronate => UDP-2,3-diacetamido-2,3-dideoxy-alpha-D-glucuronate. Reaction R10100. No gene is listed for this step.
Step 5: UDP-2,3-diacetamido-2,3-dideoxy-alpha-D-glucuronate <=> UDP-2,3-diacetamido-2,3-dideoxy-alpha-D-mannuronate (R09600, EC 5.1.3.23). Catalysed by UDP-GlcNAc3NAcA epimerase: Fnod_0568.

## UDP-Glc biosynthesis, Glc => UDP-Glc (module M00549, partly present)
Step 1: alpha-D-Glucose => alpha-D-Glucose 6-phosphate. ATP + alpha-D-Glucose <=> ADP + alpha-D-Glucose 6-phosphate (R01786, EC 2.7.1.2). Catalysed by glucokinase: Fnod_0088.
Step 2: alpha-D-Glucose 6-phosphate => D-Glucose 1-phosphate. D-Glucose 1-phosphate <=> alpha-D-Glucose 6-phosphate (R00959, EC 5.4.2.2). Catalysed by phosphoglucomutase: Fnod_0958.
Step 3: D-Glucose 1-phosphate => UDP-glucose. Reaction R00289. No gene is listed for this step.

## Further reactions
* D-Glucose 1-phosphate => dTDP-glucose. dTTP + D-Glucose 1-phosphate <=> Diphosphate + dTDP-glucose (R02328, EC 2.7.7.24). Catalysed by glucose-1-phosphate thymidylyltransferase: Fnod_1450.
* GDP-4-dehydro-6-deoxy-D-mannose => GDP-4-amino-4,6-dideoxy-alpha-D-mannose. GDP-4-amino-4,6-dideoxy-alpha-D-mannose + 2-Oxoglutarate <=> GDP-4-dehydro-6-deoxy-D-mannose + L-Glutamate (R10460, EC 2.6.1.102). Catalysed by perosamine synthetase: Fnod_0665.
* UDP-N-acetyl-alpha-D-glucosamine <=> UDP-N-acetyl-D-mannosamine (R00420, EC 5.1.3.14). Catalysed by UDP-N-acetylglucosamine 2-epimerase (non-hydrolysing): Fnod_0229.
* D-Glucose 1-phosphate => ADP-glucose. ATP + D-Glucose 1-phosphate <=> Diphosphate + ADP-glucose (R00948, EC 2.7.7.27). Catalysed by glucose-1-phosphate adenylyltransferase: Fnod_1505, Fnod_1506.
* alpha-D-Glucose 6-phosphate <=> D-Fructose 6-phosphate (R13199, EC 5.3.1.9). Catalysed by glucose-6-phosphate isomerase: Fnod_0874.
* UDP-L-arabinose <=> UDP-L-arabinofuranose (R09009, EC 5.4.99.9). Catalysed by UDP-galactopyranose mutase: Fnod_1454.

## Modules complete in this genome
* UDP-Gal biosynthesis, Gal => UDP-Gal (M00554)
* UDP-GlcNAc biosynthesis, prokaryotes, Fru-6P => UDP-GlcNAc (M00909)
* UDP-MurNAc biosynthesis, Fru-6P => UDP-MurNAc (M00995)
* UDP-Galf biosynthesis, UDP-Glc => UDP-Galf (M01004)
* GDP-Man biosynthesis, Fru-6P => GDP-Man (M01000)
